# Biosynthesis of amino acids - Brachyspira hyodysenteriae JR80
KEGG pathway bhyj01230
Organism: Brachyspira hyodysenteriae JR80 (Prokaryotes > Bacteria > Spirochaetota > Brachyspira)
Derived from the reference map by orthology, which does not show that the pathway is active here.
Only part of this genome's gene assignments is listed here.
Class: Pathway map

This map presents a modular architecture of the biosynthesis pathways of twenty amino acids, which may be viewed as consisting of the core part and its extensions. The core part is the KEGG module for conversion of three-carbon compounds from glyceraldehyde-3P to pyruvate, together with the pathways around serine and glycine. This KEGG module is the most conserved one in the KEGG MODULE database and is found in almost all the completely sequenced genomes. The extensions are the pathways containing the reaction modules RM001, RM033, RM032, and RM002 for biosynthesis of branched-chain amino acids (left) and basic amino acids (bottom), and the pathways for biosynthesis of histidine and aromatic amino acids (top right). It is interesting to note that the so-called essential amino acids that cannot be synthesized in human and other organisms generally appear in these extensions. Furthermore, the bottom extension of basic amino acids appears to be most divergent containing multiple pathways for lysine biosynthesis and multiple gene sets for arginine biosynthesis.

## Glycolysis, core module involving three-carbon compounds (module M00002, complete in this genome)
1. Glycerone phosphate <=> D-Glyceraldehyde 3-phosphate. D-Glyceraldehyde 3-phosphate <=> Glycerone phosphate (R01015, EC 5.3.1.1). Catalysed by triosephosphate isomerase (TIM): tpiA (JR80WH_001005).
2. D-Glyceraldehyde 3-phosphate <=> 3-Phospho-D-glyceroyl phosphate. D-Glyceraldehyde 3-phosphate + Orthophosphate + NAD+ <=> 3-Phospho-D-glyceroyl phosphate + NADH + H+ (R01061, EC 1.2.1.12). Catalysed by glyceraldehyde 3-phosphate dehydrogenase (phosphorylating): gap (JR80WH_001442).
3. 3-Phospho-D-glyceroyl phosphate <=> 3-Phospho-D-glycerate. ATP + 3-Phospho-D-glycerate <=> ADP + 3-Phospho-D-glyceroyl phosphate (R01512, EC 2.7.2.3). Catalysed by phosphoglycerate kinase: pgk (JR80WH_001441).
4. 3-Phospho-D-glycerate <=> 2-Phospho-D-glycerate. 2-Phospho-D-glycerate <=> 3-Phospho-D-glycerate (R01518, EC 5.4.2.11). Catalysed by 2,3-bisphosphoglycerate-dependent phosphoglycerate mutase: gpmA (JR80WH_001700).
5. 2-Phospho-D-glycerate <=> Phosphoenolpyruvate. 2-Phospho-D-glycerate <=> Phosphoenolpyruvate + H2O (R00658, EC 4.2.1.11). Catalysed by enolase 1/2/3: eno (JR80WH_001705).
6. Phosphoenolpyruvate => Pyruvate. ATP + Pyruvate <=> ADP + Phosphoenolpyruvate (R00200, EC 2.7.1.40). Catalysed by pyruvate kinase: pyk (JR80WH_002474).

## Pentose phosphate pathway, non-oxidative phase, fructose-6P => ribose-5P (module M00007, complete in this genome)
1. D-Fructose 6-phosphate + D-Glyceraldehyde 3-phosphate <=> D-Erythrose 4-phosphate + D-Xylulose 5-phosphate (R01067, EC 2.2.1.1). Catalysed by transketolase: JR80WH_002551.
2. D-Erythrose 4-phosphate + D-Fructose 6-phosphate <=> Sedoheptulose 7-phosphate + D-Glyceraldehyde 3-phosphate. Sedoheptulose 7-phosphate + D-Glyceraldehyde 3-phosphate <=> D-Erythrose 4-phosphate + D-Fructose 6-phosphate (R08575, EC 2.2.1.2). Catalysed by transaldolase: fsa (JR80WH_001786).
3. Sedoheptulose 7-phosphate + D-Glyceraldehyde 3-phosphate <=> D-Ribose 5-phosphate + D-Xylulose 5-phosphate (R01641, EC 2.2.1.1). Catalysed by transketolase: JR80WH_002551.
4. D-Xylulose 5-phosphate <=> D-Ribulose 5-phosphate. Reaction R01529.
5. D-Ribulose 5-phosphate <=> D-Ribose 5-phosphate. D-Ribose 5-phosphate <=> D-Ribulose 5-phosphate (R01056, EC 5.3.1.6). Catalysed by ribose 5-phosphate isomerase B: rpiB (JR80WH_000800).

## Proline biosynthesis, glutamate => proline (module M00015, complete in this genome)
1. L-Glutamate => L-Glutamyl 5-phosphate. ATP + L-Glutamate <=> ADP + L-Glutamyl 5-phosphate (R00239, EC 2.7.2.11). Catalysed by glutamate 5-kinase: proB (JR80WH_000459).
2. L-Glutamyl 5-phosphate => L-Glutamate 5-semialdehyde. Reaction R03313.
3. L-Glutamate 5-semialdehyde => (S)-1-Pyrroline-5-carboxylate. L-Glutamate 5-semialdehyde <=> (S)-1-Pyrroline-5-carboxylate + H2O (R03314). Non-enzymatic.
4. (S)-1-Pyrroline-5-carboxylate => L-Proline. L-Proline + NADP+ <=> (S)-1-Pyrroline-5-carboxylate + NADPH + H+ (R01251, EC 1.5.1.2). Catalysed by pyrroline-5-carboxylate reductase: proC (JR80WH_000462).

## Valine/isoleucine biosynthesis, pyruvate => valine / 2-oxobutanoate => isoleucine (module M00019, partly present)
1. Pyruvate => (S)-2-Acetolactate. (S)-2-Acetolactate + CO2 <=> 2 Pyruvate (R00226, EC 2.2.1.6). Catalysed by acetolactate synthase I/II/III large subunit: ilvB (JR80WH_000810); acetolactate synthase I/III small subunit: ilvN (JR80WH_000809).
2. (S)-2-Acetolactate <=> 3-Hydroxy-3-methyl-2-oxobutanoic acid (R05071, EC 1.1.1.86). Catalysed by ketol-acid reductoisomerase: ilvC (JR80WH_000808).
3. 3-Hydroxy-3-methyl-2-oxobutanoic acid => (R)-2,3-Dihydroxy-3-methylbutanoate. (R)-2,3-Dihydroxy-3-methylbutanoate + NADP+ <=> 3-Hydroxy-3-methyl-2-oxobutanoic acid + NADPH + H+ (R04440, EC 1.1.1.86). Catalysed by ketol-acid reductoisomerase: ilvC.
Alternative to steps 2-3: (S)-2-Acetolactate => (R)-2,3-Dihydroxy-3-methylbutanoate. (R)-2,3-Dihydroxy-3-methylbutanoate + NADP+ <=> (S)-2-Acetolactate + NADPH + H+ (R04439, EC 1.1.1.86). Catalysed by ketol-acid reductoisomerase: ilvC.
4. (R)-2,3-Dihydroxy-3-methylbutanoate => 3-Methyl-2-oxobutanoic acid. (R)-2,3-Dihydroxy-3-methylbutanoate <=> 3-Methyl-2-oxobutanoic acid + H2O (R04441, EC 4.2.1.9). Catalysed by dihydroxy-acid dehydratase: ilvD (JR80WH_002596).
5. 3-Methyl-2-oxobutanoic acid <=> L-Valine. Reaction R01214.
6. New starting compound: 2-Oxobutanoate => (S)-2-Aceto-2-hydroxybutanoate. Pyruvate + 2-Oxobutanoate <=> (S)-2-Aceto-2-hydroxybutanoate + CO2 (R08648, EC 2.2.1.6). Catalysed by acetolactate synthase I/II/III large subunit: ilvB; acetolactate synthase I/III small subunit: ilvN.
7. (S)-2-Aceto-2-hydroxybutanoate <=> (R)-3-Hydroxy-3-methyl-2-oxopentanoate (R05069, EC 1.1.1.86). Catalysed by ketol-acid reductoisomerase: ilvC.
8. (R)-3-Hydroxy-3-methyl-2-oxopentanoate => (R)-2,3-Dihydroxy-3-methylpentanoate. (R)-2,3-Dihydroxy-3-methylpentanoate + NADP+ <=> (R)-3-Hydroxy-3-methyl-2-oxopentanoate + NADPH + H+ (R05068, EC 1.1.1.86). Catalysed by ketol-acid reductoisomerase: ilvC.
9. (R)-2,3-Dihydroxy-3-methylpentanoate => (S)-3-Methyl-2-oxopentanoic acid. (R)-2,3-Dihydroxy-3-methylpentanoate <=> (S)-3-Methyl-2-oxopentanoic acid + H2O (R05070, EC 4.2.1.9). Catalysed by dihydroxy-acid dehydratase: ilvD.
10. (S)-3-Methyl-2-oxopentanoic acid <=> L-Isoleucine. Reaction R02199.

## Lysine biosynthesis, acetyl-DAP pathway, aspartate => lysine (module M00525, partly present)
1. L-Aspartate => 4-Phospho-L-aspartate. Reaction R00480.
2. 4-Phospho-L-aspartate => L-Aspartate 4-semialdehyde. Reaction R02291.
3. L-Aspartate 4-semialdehyde => (2S,4S)-4-Hydroxy-2,3,4,5-tetrahydrodipicolinate. L-Aspartate 4-semialdehyde + Pyruvate <=> (2S,4S)-4-Hydroxy-2,3,4,5-tetrahydrodipicolinate + H2O (R10147, EC 4.3.3.7). Catalysed by 4-hydroxy-tetrahydrodipicolinate synthase: dapA (JR80WH_001154).
4. (2S,4S)-4-Hydroxy-2,3,4,5-tetrahydrodipicolinate => 2,3,4,5-Tetrahydrodipicolinate. 2,3,4,5-Tetrahydrodipicolinate + NAD+ + H2O <=> (2S,4S)-4-Hydroxy-2,3,4,5-tetrahydrodipicolinate + NADH + H+ (R04198, EC 1.17.1.8). Catalysed by 4-hydroxy-tetrahydrodipicolinate reductase: dapB (JR80WH_001153). Alternatively: 2,3,4,5-Tetrahydrodipicolinate + NADP+ + H2O <=> (2S,4S)-4-Hydroxy-2,3,4,5-tetrahydrodipicolinate + NADPH + H+ (R04199, EC 1.17.1.8). Catalysed by 4-hydroxy-tetrahydrodipicolinate reductase: dapB.
5. 2,3,4,5-Tetrahydrodipicolinate => N-Acetyl-L-2-amino-6-oxopimelate. 2,3,4,5-Tetrahydrodipicolinate + Acetyl-CoA + H2O <=> N-Acetyl-L-2-amino-6-oxopimelate + CoA (R04364, EC 2.3.1.89). Catalysed by tetrahydrodipicolinate N-acetyltransferase: dapD (JR80WH_001152).
6. N-Acetyl-L-2-amino-6-oxopimelate => N6-Acetyl-LL-2,6-diaminoheptanedioate. N6-Acetyl-LL-2,6-diaminoheptanedioate + 2-Oxoglutarate <=> N-Acetyl-L-2-amino-6-oxopimelate + L-Glutamate (R04467, EC 2.6.1.-). Catalysed by aminotransferase: JR80WH_001151.
7. N6-Acetyl-LL-2,6-diaminoheptanedioate => LL-2,6-Diaminoheptanedioate. Reaction R02733.
8. LL-2,6-Diaminoheptanedioate <=> meso-2,6-Diaminoheptanedioate (R02735, EC 5.1.1.7). Catalysed by diaminopimelate epimerase: dapF (JR80WH_000687).
9. meso-2,6-Diaminoheptanedioate => L-Lysine. meso-2,6-Diaminoheptanedioate <=> L-Lysine + CO2 (R00451, EC 4.1.1.20). Catalysed by diaminopimelate decarboxylase: lysA (JR80WH_000702).

## Shikimate pathway, phosphoenolpyruvate + erythrose-4P => chorismate (module M00022, partly present)
1. Phosphoenolpyruvate + D-Erythrose 4-phosphate => 2-Dehydro-3-deoxy-D-arabino-heptonate 7-phosphate. Phosphoenolpyruvate + D-Erythrose 4-phosphate + H2O <=> 2-Dehydro-3-deoxy-D-arabino-heptonate 7-phosphate + Orthophosphate (R01826, EC 2.5.1.54). Catalysed by 3-deoxy-7-phosphoheptulonate synthase: aroF (JR80WH_000358), aroF (JR80WH_002209).
2. 2-Dehydro-3-deoxy-D-arabino-heptonate 7-phosphate => 3-Dehydroquinate. 2-Dehydro-3-deoxy-D-arabino-heptonate 7-phosphate <=> 3-Dehydroquinate + Orthophosphate (R03083, EC 4.2.3.4). Catalysed by 3-dehydroquinate synthase: aroB (JR80WH_002355).
3. 3-Dehydroquinate => 3-Dehydroshikimate. 3-Dehydroquinate <=> 3-Dehydroshikimate + H2O (R03084, EC 4.2.1.10). Catalysed by 3-dehydroquinate dehydratase I: aroD (JR80WH_000936); 3-dehydroquinate dehydratase II: aroQ (JR80WH_000392).
4. 3-Dehydroshikimate => Shikimate. Reaction R02413.
5. Shikimate => Shikimate 3-phosphate. Reaction R02412.
6. Shikimate 3-phosphate => 5-O-(1-Carboxyvinyl)-3-phosphoshikimate. Phosphoenolpyruvate + Shikimate 3-phosphate <=> Orthophosphate + 5-O-(1-Carboxyvinyl)-3-phosphoshikimate (R03460, EC 2.5.1.19). Catalysed by 3-phosphoshikimate 1-carboxyvinyltransferase: aroA (JR80WH_000569).
7. 5-O-(1-Carboxyvinyl)-3-phosphoshikimate => Chorismate. 5-O-(1-Carboxyvinyl)-3-phosphoshikimate <=> Chorismate + Orthophosphate (R01714, EC 4.2.3.5). Catalysed by chorismate synthase: aroC (JR80WH_001175).

## Urea cycle (module M00029, partly present)
1. Ammonia => Carbamoyl phosphate. Reaction R00149.
2. Carbamoyl phosphate + L-Ornithine => L-Citrulline. Carbamoyl phosphate + L-Ornithine <=> Orthophosphate + L-Citrulline (R01398, EC 2.1.3.3). Catalysed by ornithine carbamoyltransferase: argF (JR80WH_001255).
3. L-Citrulline + L-Aspartate => N-(L-Arginino)succinate. Reaction R01954.
4. N-(L-Arginino)succinate => L-Arginine + Fumarate. N-(L-Arginino)succinate <=> Fumarate + L-Arginine (R01086, EC 4.3.2.1). Catalysed by argininosuccinate lyase: argH (JR80WH_001253).
5. L-Arginine => L-Ornithine + Urea. L-Arginine + H2O <=> L-Ornithine + Urea (R00551, EC 3.5.3.1). Catalysed by arginase: JR80WH_001775.

## Serine biosynthesis, glycerate-3P => serine (module M00020, partly present)
1. 3-Phospho-D-glycerate <=> 3-Phosphonooxypyruvate. 3-Phospho-D-glycerate + NAD+ <=> 3-Phosphonooxypyruvate + NADH + H+ (R01513, EC 1.1.1.95). Catalysed by D-3-phosphoglycerate dehydrogenase / 2-oxoglutarate reductase: serA (JR80WH_000343).
2. 3-Phosphonooxypyruvate <=> O-Phospho-L-serine. Reaction R04173.
3. O-Phospho-L-serine => L-Serine. O-Phospho-L-serine + H2O <=> L-Serine + Orthophosphate (R00582, EC 3.1.3.3). Catalysed by phosphoserine phosphatase: serB (JR80WH_000342).

## Further reactions
L-Homoserine => O-Succinyl-L-homoserine. Succinyl-CoA + L-Homoserine <=> CoA + O-Succinyl-L-homoserine (R01777, EC 2.3.1.46). Catalysed by homoserine O-acetyltransferase/O-succinyltransferase: JR80WH_001272.
L-Homoserine => O-Phospho-L-homoserine. ATP + L-Homoserine <=> ADP + O-Phospho-L-homoserine (R01771, EC 2.7.1.39). Catalysed by homoserine kinase: thrB (JR80WH_000385).
L-Cystathionine => L-Homocysteine. L-Cystathionine + H2O <=> L-Homocysteine + Ammonia + Pyruvate (R01286, EC 4.4.1.13). Catalysed by cysteine-S-conjugate beta-lyase: JR80WH_000608.
N-Acetyl-L-glutamate => N-Acetyl-L-glutamate 5-phosphate. ATP + N-Acetyl-L-glutamate <=> ADP + N-Acetyl-L-glutamate 5-phosphate (R02649, EC 2.7.2.8). Catalysed by acetylglutamate kinase: argB (JR80WH_000324).
N-Acetyl-L-glutamate 5-phosphate => N-Acetyl-L-glutamate 5-semialdehyde. N-Acetyl-L-glutamate 5-semialdehyde + Orthophosphate + NADP+ <=> N-Acetyl-L-glutamate 5-phosphate + NADPH + H+ (R03443, EC 1.2.1.38). Catalysed by N-acetyl-gamma-glutamyl-phosphate reductase: argC (JR80WH_000322).
L-Methionine => S-Adenosyl-L-methionine. Orthophosphate + Diphosphate + S-Adenosyl-L-methionine <=> ATP + L-Methionine + H2O (R00177, EC 2.5.1.6). Catalysed by S-adenosylmethionine synthetase: metK (JR80WH_002223).
O-Phospho-L-homoserine => L-Threonine. O-Phospho-L-homoserine + H2O <=> L-Threonine + Orthophosphate (R01466, EC 4.2.3.1). Catalysed by threonine synthase: thrC (JR80WH_000386).
D-Fructose 6-phosphate <=> D-Fructose 1,6-bisphosphate. ATP + D-Fructose 6-phosphate <=> ADP + D-Fructose 1,6-bisphosphate (R00756, EC 2.7.1.11). Catalysed by 6-phosphofructokinase 1: pfkA (JR80WH_002262).
(R)-2-Methylmalate => 2-Methylmaleate. (R)-2-Methylmalate <=> 2-Methylmaleate + H2O (R03896, EC 4.2.1.35). Catalysed by 3-isopropylmalate/(R)-2-methylmalate dehydratase small subunit: leuD (JR80WH_000805).
2-Methylmaleate => D-erythro-3-Methylmalate. 2-Methylmaleate + H2O <=> D-erythro-3-Methylmalate (R03898, EC 4.2.1.35). Catalysed by 3-isopropylmalate/(R)-2-methylmalate dehydratase small subunit: leuD.
D-erythro-3-Methylmalate => 2-Oxobutanoate. 2-Oxobutanoate + CO2 + NADH + H+ <=> D-erythro-3-Methylmalate + NAD+ (R00994, EC 1.1.1.85). Catalysed by 3-isopropylmalate dehydrogenase: leuB (JR80WH_000804).
Phenylpyruvate => L-Phenylalanine. L-Phenylalanine + 2-Oxoglutarate <=> Phenylpyruvate + L-Glutamate (R00694, EC 2.6.1.1). Catalysed by aspartate aminotransferase: JR80WH_000715.
3-(4-Hydroxyphenyl)pyruvate => L-Tyrosine. L-Tyrosine + 2-Oxoglutarate <=> 3-(4-Hydroxyphenyl)pyruvate + L-Glutamate (R00734, EC 2.6.1.1). Catalysed by aspartate aminotransferase: JR80WH_000715.
L-Serine => O-Acetyl-L-serine. L-Serine + Acetyl-CoA <=> O-Acetyl-L-serine + CoA (R00586, EC 2.3.1.30). Catalysed by serine O-acetyltransferase: epsC (JR80WH_000301).
D-Ribose 5-phosphate => 5-Phospho-alpha-D-ribose 1-diphosphate. ATP + D-Ribose 5-phosphate <=> AMP + 5-Phospho-alpha-D-ribose 1-diphosphate (R01049, EC 2.7.6.1). Catalysed by ribose-phosphate pyrophosphokinase: JR80WH_002298.
5-Phospho-alpha-D-ribose 1-diphosphate => 1-(5-Phospho-D-ribosyl)-ATP. 1-(5-Phospho-D-ribosyl)-ATP + Diphosphate <=> ATP + 5-Phospho-alpha-D-ribose 1-diphosphate (R01071, EC 2.4.2.17). Catalysed by ATP phosphoribosyltransferase: hisG (JR80WH_002140).
1-(5-Phospho-D-ribosyl)-ATP => Phosphoribosyl-AMP. 1-(5-Phospho-D-ribosyl)-ATP + H2O <=> Phosphoribosyl-AMP + Diphosphate (R04035, EC 3.6.1.31). Catalysed by phosphoribosyl-AMP cyclohydrolase / phosphoribosyl-ATP pyrophosphohydrolase: hisIE (JR80WH_001935).
Phosphoribosyl-AMP => 5-(5-Phospho-D-ribosylaminoformimino)-1-(5-phosphoribosyl)-imidazole-4-carboxamide. Phosphoribosyl-AMP + H2O <=> 5-(5-Phospho-D-ribosylaminoformimino)-1-(5-phosphoribosyl)-imidazole-4-carboxamide (R04037, EC 3.5.4.19). Catalysed by phosphoribosyl-AMP cyclohydrolase / phosphoribosyl-ATP pyrophosphohydrolase: hisIE.
N-(5'-Phospho-D-1'-ribulosylformimino)-5-amino-1-(5''-phospho-D-ribosyl)-4-imidazolecarboxamide => D-erythro-1-(Imidazol-4-yl)glycerol 3-phosphate. N-(5'-Phospho-D-1'-ribulosylformimino)-5-amino-1-(5''-phospho-D-ribosyl)-4-imidazolecarboxamide + L-Glutamine <=> D-erythro-1-(Imidazol-4-yl)glycerol 3-phosphate + 1-(5'-Phosphoribosyl)-5-amino-4-imidazolecarboxamide + L-Glutamate (R04558, EC 4.3.2.10). Catalysed by imidazole glycerol-phosphate synthase subunit HisF: hisF (JR80WH_001505); imidazole glycerol-phosphate synthase subunit HisH: hisH (JR80WH_001229).
alpha-Isopropylmalate => (2R,3S)-3-Isopropylmalate. (2R,3S)-3-Isopropylmalate <=> alpha-Isopropylmalate (R10170, EC 4.2.1.33). Catalysed by 3-isopropylmalate/(R)-2-methylmalate dehydratase small subunit: leuD.
(2R,3S)-3-Isopropylmalate => 4-Methyl-2-oxopentanoate. (2R,3S)-3-Isopropylmalate + NAD+ <=> 4-Methyl-2-oxopentanoate + CO2 + NADH + H+ (R10052, EC 1.1.1.85). Catalysed by 3-isopropylmalate dehydrogenase: leuB.
L-Aspartate <=> Oxaloacetate. L-Aspartate + 2-Oxoglutarate <=> Oxaloacetate + L-Glutamate (R00355, EC 2.6.1.1). Catalysed by aspartate aminotransferase: JR80WH_000715.
L-Glutamine => L-Glutamate. 2 L-Glutamate + NADP+ <=> L-Glutamine + 2-Oxoglutarate + NADPH + H+ (R00114, EC 1.4.1.13). Catalysed by glutamate synthase (NADPH) small chain: gltA (JR80WH_000988).
Glycine <=> L-Serine. 5,10-Methylenetetrahydrofolate + Glycine + H2O <=> Tetrahydrofolate + L-Serine (R00945, EC 2.1.2.1). Catalysed by glycine hydroxymethyltransferase: glyA (JR80WH_002187).
(S)-1-Pyrroline-5-carboxylate => L-Proline. L-Proline + NAD+ <=> (S)-1-Pyrroline-5-carboxylate + NADH + H+ (R01248, EC 1.5.1.2). Catalysed by pyrroline-5-carboxylate reductase: proC.
L-Histidinol => L-Histidine. L-Histidinol + 2 NAD+ + H2O <=> L-Histidine + 2 NADH + 2 H+ (R01158, EC 1.1.1.23). Catalysed by histidinol dehydrogenase: hisD (JR80WH_002139).

## Modules complete in this genome
Cysteine biosynthesis, serine => cysteine (M00021)
Histidine biosynthesis, PRPP => histidine (M00026)
Ornithine biosynthesis, glutamate => ornithine (M00028)
Glycolysis, core module involving three-carbon compounds (M00002)
PRPP biosynthesis, ribose-5P => PRPP (M00005)
Pentose phosphate pathway, non-oxidative phase, fructose-6P => ribose-5P (M00007)
Proline biosynthesis, glutamate => proline (M00015)
